Organism: Homo sapiens
Category: Metabolite Pathway / Metabolic

## Description
A triglyceride (TG, triacylglycerol, TAG, or triacylglyceride) is an ester derived from glycerol and three fatty acids. Triglycerides are the main constituents of body fat in humans and other animals, as well as vegetable fat. They are also present in the blood to enable the bidirectional transference of adipose fat and blood glucose from the liver, and are a major component of human skin oils. (Wikipedia) De novo biosynthesis of triglycerides is also known as the phosphatidic acid pathway, and it is mainly associated with the liver and adipose tissue. All membrane-localized enzymes are coloured dark green in the image. First, dihydroxyacetone phosphate (or glycerone phosphate) from glycolysis is used by the cytosolic enzyme glycerol-3-phosphate dehydrogenase [NAD(+)] to synthesize sn-glycerol 3-phosphate. Second, the mitochondrial outer membrane enzyme glycerol-3-phosphate acyltransferase esterifies an acyl-group to the sn-1 position of sn-glycerol 3-phosphate to form 1-acyl-sn-glycerol 3-phosphate (lysophosphatidic acid or LPA). The next three steps are localized to the endoplasmic reticulum membrane. The enzyme 1-acyl-sn-glycerol-3-phosphate acyltransferase converts LPA into phosphatidic acid (1,2-diacyl-sn-glycerol 3-phosphate) by esterifying an acyl-group to the sn-2 position of the glycerol backbone. Next, magnesium-dependent phosphatidate phosphatase catalyzes the conversion of phosphatidic acid into diacylglycerol. Last, the enzyme diacylglycerol O-acyltransferase synthesizes triacylglycerol from diacylglycerol and a fatty acyl-CoA.

## Proteins
Glycerol-3-phosphate acyltransferase 1, mitochondrial (GPAM, Q9HCL2); Glycerol-3-phosphate dehydrogenase [NAD(+)], cytoplasmic (GPD1, P21695); 1-acyl-sn-glycerol-3-phosphate acyltransferase alpha (AGPAT1, Q99943); Diacylglycerol O-acyltransferase 1 (DGAT1, O75907); Phosphatidate phosphatase LPIN1 (LPIN1, Q14693)

## Metabolites
Coenzyme A; DG(20:0/20:0/0:0); Dihydroxyacetone phosphate; Eicosanoyl-CoA; Glycerol 3-phosphate; Hydrogen Ion; LPA(20:0/0:0); NAD; NADH; PA(20:0/20:0); Phosphate; TG(20:0/20:0/18:3(6Z,9Z,12Z)); Water; gamma-Linolenoyl-CoA

## Steps
1. NADH + Dihydroxyacetone phosphate + Hydrogen Ion => NAD + Glycerol 3-phosphate; catalysed by Glycerol-3-phosphate dehydrogenase [NAD(+)], cytoplasmic (GPD1)
2. Eicosanoyl-CoA + Glycerol 3-phosphate => Coenzyme A + LPA(20:0/0:0); catalysed by Glycerol-3-phosphate acyltransferase 1, mitochondrial (GPAM)
3. Eicosanoyl-CoA + LPA(20:0/0:0) => Coenzyme A + PA(20:0/20:0); catalysed by 1-acyl-sn-glycerol-3-phosphate acyltransferase alpha (AGPAT1)
4. Water + PA(20:0/20:0) => DG(20:0/20:0/0:0) + Phosphate; catalysed by Phosphatidate phosphatase LPIN1 (LPIN1)
5. gamma-Linolenoyl-CoA + DG(20:0/20:0/0:0) => TG(20:0/20:0/18:3(6Z,9Z,12Z)) + Coenzyme A; catalysed by Diacylglycerol O-acyltransferase 1 (DGAT1)

## Linked pathways
Glycolysis via Dihydroxyacetone phosphate

## References
PMID 18238778, PMID 21873652, PMID 16214399, PMID 8944226, PMID 24549054, PMID 7772607, PMID 14702039, PMID 17974005

Pathway: De Novo Triacylglycerol Biosynthesis TG(20:0/20:0/18:3(6Z,9Z,12Z)) (SMP0018965, PW019840)